AGORA 1.03 Bacteroides ovatus SD CMC 3f: Fatty acid synthesis
Organism: Bacteroides ovatus SD CMC 3f
117 reactions and 19 genes.

1. 2-methylpropionyl-ACPmalonyl-[acyl-carrier-protein] C-acyltransferase (decarboxylating)
   2-methylpropionyl-ACP,isobutyryl-ACP + H+ + Malonyl-[acyl-carrier protein] -> 4-methyl-3-oxo-pentanoyl-ACP + acyl carrier protein + CO2  (cytosol)
   Genes: (702443.3.peg.369 and 702443.3.peg.582) or (702443.3.peg.369 and 702443.3.peg.968) or (702443.3.peg.3713 and 702443.3.peg.3715 and 702443.3.peg.582 and 702443.3.peg.968) or (702443.3.peg.3715 and 702443.3.peg.968)

2. 4-methyl-3-oxo-pentanoyl-ACPNADP+ oxidoreductase
   4-methyl-3-oxo-pentanoyl-ACP + H+ + NADPH <-> 4-methyl-3-hydroxy-pentanoyl-ACP + NADP+  (cytosol)
   Genes: 702443.3.peg.1391 or 702443.3.peg.2239 or 702443.3.peg.3037 or 702443.3.peg.3706 or 702443.3.peg.3716

3. 4-methyl-3-hydroxy-pentanoyl-ACP hydro-lyase
   4-methyl-3-hydroxy-pentanoyl-ACP -> 4-methyl-trans-pent-2-enoyl-ACP + H2O  (cytosol)
   Genes: 702443.3.peg.876

4. 4-methyl-trans-pent-2-enoyl-ACPNAD+ oxidoreductase (A-specific)
   4-methyl-trans-pent-2-enoyl-ACP + H+ + NADH -> 4-methyl-pentanoyl-ACP + NAD+  (cytosol)
   Genes: 702443.3.peg.863

5. 4-methyl-pentanoyl-ACPmalonyl-[acyl-carrier-protein] C-acyltransferase (decarboxylating)
   4-methyl-pentanoyl-ACP + H+ + Malonyl-[acyl-carrier protein] -> 6-methyl-3-oxo-heptanoyl-ACP + acyl carrier protein + CO2  (cytosol)
   Genes: (702443.3.peg.369 and 702443.3.peg.582) or (702443.3.peg.369 and 702443.3.peg.968) or (702443.3.peg.3713 and 702443.3.peg.3715 and 702443.3.peg.582 and 702443.3.peg.968) or (702443.3.peg.3715 and 702443.3.peg.968)

6. 6-methyl-3-oxo-heptanoyl-ACPNADP+ oxidoreductase
   6-methyl-3-oxo-heptanoyl-ACP + H+ + NADPH <-> 6-methyl-3-hydroxy-heptanoyl-ACP + NADP+  (cytosol)
   Genes: 702443.3.peg.1391 or 702443.3.peg.2239 or 702443.3.peg.3037 or 702443.3.peg.3706 or 702443.3.peg.3716

7. 6-methyl-3-hydroxy-heptanoyl-ACP hydro-lyase
   6-methyl-3-hydroxy-heptanoyl-ACP -> 6-methyl-trans-hept-2-enoyl-ACP + H2O  (cytosol)
   Genes: 702443.3.peg.876

8. 6-methyl-trans-hept-2-enoyl-ACPNAD+ oxidoreductase (A-specific)
   6-methyl-trans-hept-2-enoyl-ACP + H+ + NADH -> 6-methyl-heptanoyl-ACP + NAD+  (cytosol)
   Genes: 702443.3.peg.863

9. 6-methyl-heptanoyl-ACPmalonyl-[acyl-carrier-protein] C-acyltransferase (decarboxylating)
   6-methyl-heptanoyl-ACP + H+ + Malonyl-[acyl-carrier protein] -> 8-methyl-3-oxo-nonanoyl-ACP + acyl carrier protein + CO2  (cytosol)
   Genes: (702443.3.peg.369 and 702443.3.peg.582) or (702443.3.peg.369 and 702443.3.peg.968) or (702443.3.peg.3713 and 702443.3.peg.3715 and 702443.3.peg.582 and 702443.3.peg.968) or (702443.3.peg.3715 and 702443.3.peg.968)

10. 8-methyl-3-oxo-nonanoyl-ACPNADP+ oxidoreductase
   8-methyl-3-oxo-nonanoyl-ACP + H+ + NADPH <-> 8-methyl-3-hydroxy-nonanoyl-ACP + NADP+  (cytosol)
   Genes: 702443.3.peg.1391 or 702443.3.peg.2239 or 702443.3.peg.3037 or 702443.3.peg.3706 or 702443.3.peg.3716

11. 8-methyl-3-hydroxy-nonanoyl-ACP hydro-lyase
   8-methyl-3-hydroxy-nonanoyl-ACP -> 8-methyl-trans-non-2-enoyl-ACP + H2O  (cytosol)
   Genes: 702443.3.peg.876

12. 8-methyl-trans-non-2-enoyl-ACPNAD+ oxidoreductase (A-specific)
   8-methyl-trans-non-2-enoyl-ACP + H+ + NADH -> 8-methyl-nonanoyl-ACP + NAD+  (cytosol)
   Genes: 702443.3.peg.863

13. 8-methyl-nonanoyl-ACPmalonyl-[acyl-carrier-protein] C-acyltransferase (decarboxylating)
   8-methyl-nonanoyl-ACP + H+ + Malonyl-[acyl-carrier protein] -> 10-methyl-3-oxo-undecanoyl-ACP + acyl carrier protein + CO2  (cytosol)
   Genes: (702443.3.peg.369 and 702443.3.peg.582) or (702443.3.peg.369 and 702443.3.peg.968) or (702443.3.peg.3713 and 702443.3.peg.3715 and 702443.3.peg.582 and 702443.3.peg.968) or (702443.3.peg.3715 and 702443.3.peg.968)

14. 10-methyl-3-oxo-undecanoyl-ACPNADP+ oxidoreductase
   10-methyl-3-oxo-undecanoyl-ACP + H+ + NADPH <-> 10-methyl-3-hydroxy-undecanoyl-ACP + NADP+  (cytosol)
   Genes: 702443.3.peg.1391 or 702443.3.peg.2239 or 702443.3.peg.3037 or 702443.3.peg.3706 or 702443.3.peg.3716

15. 10-methyl-3-hydroxy-undecanoyl-ACP hydro-lyase
   10-methyl-3-hydroxy-undecanoyl-ACP -> 10-methyl-trans-undec-2-enoyl-ACP + H2O  (cytosol)
   Genes: 702443.3.peg.876

16. 10-methyl-trans-undec-2-enoyl-ACPNAD+ oxidoreductase (A-specific)
   10-methyl-trans-undec-2-enoyl-ACP + H+ + NADH -> 10-methyl-undecanoyl-ACP + NAD+  (cytosol)
   Genes: 702443.3.peg.863

17. 10-methyl-undecanoyl-ACPmalonyl-[acyl-carrier-protein] C-acyltransferase (decarboxylating)
   10-methyl-undecanoyl-ACP + H+ + Malonyl-[acyl-carrier protein] -> 12-methyl-3-oxo-tridecanoyl-ACP + acyl carrier protein + CO2  (cytosol)
   Genes: (702443.3.peg.369 and 702443.3.peg.582) or (702443.3.peg.369 and 702443.3.peg.968) or (702443.3.peg.3713 and 702443.3.peg.3715 and 702443.3.peg.582 and 702443.3.peg.968) or (702443.3.peg.3715 and 702443.3.peg.968)

18. 12-methyl-3-oxo-tridecanoyl-ACPNADP+ oxidoreductase
   12-methyl-3-oxo-tridecanoyl-ACP + H+ + NADPH <-> 12-methyl-3-hydroxy-tridecanoyl-ACP + NADP+  (cytosol)
   Genes: 702443.3.peg.1391 or 702443.3.peg.2239 or 702443.3.peg.3037 or 702443.3.peg.3706 or 702443.3.peg.3716

19. 12-methyl-3-hydroxy-tridecanoyl-ACP hydro-lyase
   12-methyl-3-hydroxy-tridecanoyl-ACP -> 12-methyl-trans-tridec-2-enoyl-ACP + H2O  (cytosol)
   Genes: 702443.3.peg.876

20. 12-methyl-trans-tridec-2-enoyl-ACPNAD+ oxidoreductase (A-specific)
   12-methyl-trans-tridec-2-enoyl-ACP + H+ + NADH -> 12-methyl-tridecanoyl-ACP + NAD+  (cytosol)
   Genes: 702443.3.peg.863

21. 12-methyl-tridecanoyl-ACPmalonyl-[acyl-carrier-protein] C-acyltransferase (decarboxylating)
   12-methyl-tridecanoyl-ACP + H+ + Malonyl-[acyl-carrier protein] -> 14-methyl-3-oxo-pentadecanoyl-ACP + acyl carrier protein + CO2  (cytosol)
   Genes: (702443.3.peg.369 and 702443.3.peg.582) or (702443.3.peg.369 and 702443.3.peg.968) or (702443.3.peg.3713 and 702443.3.peg.3715 and 702443.3.peg.582 and 702443.3.peg.968) or (702443.3.peg.3715 and 702443.3.peg.968)

22. 14-methyl-3-oxo-pentadecanoyl-ACPNADP+ oxidoreductase
   14-methyl-3-oxo-pentadecanoyl-ACP + H+ + NADPH <-> 14-methyl-3-hydroxy-pentadecanoyl-ACP + NADP+  (cytosol)
   Genes: 702443.3.peg.1391 or 702443.3.peg.2239 or 702443.3.peg.3037 or 702443.3.peg.3706 or 702443.3.peg.3716

23. 14-methyl-3-hydroxy-pentadecanoyl-ACP hydro-lyase
   14-methyl-3-hydroxy-pentadecanoyl-ACP -> 14-methyl-trans-pentadec-2-enoyl-ACP + H2O  (cytosol)
   Genes: 702443.3.peg.876

24. 14-methyl-trans-pentadec-2-enoyl-ACPNAD+ oxidoreductase (A-specific)
   14-methyl-trans-pentadec-2-enoyl-ACP + H+ + NADH -> 14-methyl-pentadecanoyl-ACP + NAD+  (cytosol)
   Genes: 702443.3.peg.863

25. acyl-[acyl-carrier-protein] synthetase  (n-C12:0), EC 6.2.1.
   acyl carrier protein + ATP + laurate -> AMP + Dodecanoyl-ACP (n-C12:0ACP) + Diphosphate  (cytosol)

26. 3-oxoacyl-[acyl-carrier-protein] synthase (n-C14:0), EC 2.3.1.86
   Dodecanoyl-ACP (n-C12:0ACP) + H+ + Malonyl-[acyl-carrier protein] -> 3-Oxotetradecanoyl-[acyl-carrier protein] + acyl carrier protein + CO2  (cytosol)
   Genes: (702443.3.peg.369 and 702443.3.peg.582) or (702443.3.peg.369 and 702443.3.peg.968) or (702443.3.peg.3707 and 702443.3.peg.3713 and 702443.3.peg.3715 and 702443.3.peg.582 and 702443.3.peg.968) or (702443.3.peg.3715 and 702443.3.peg.968)

27. 3-oxoacyl-[acyl-carrier-protein] reductase (n-C14:0), EC 1.1.1.100, 2.3.1.-, 2.3.1.85
   3-Oxotetradecanoyl-[acyl-carrier protein] + H+ + NADPH <-> (R)-3-Hydroxytetradecanoyl-[acyl-carrier protein] + NADP+  (cytosol)
   Genes: 702443.3.peg.1391 or 702443.3.peg.2239 or 702443.3.peg.3037 or 702443.3.peg.3706 or 702443.3.peg.3716

28. 3-hydroxyacyl-[acyl-carrier-protein] dehydratase (n-C14:0), EC 2.3.1.-, 2.3.1.85, 2.3.1.86
   (R)-3-Hydroxytetradecanoyl-[acyl-carrier protein] -> H2O + trans-Tetradec-2-enoyl-[acyl-carrier protein]  (cytosol)
   Genes: 702443.3.peg.876

29. enoyl-[acyl-carrier-protein] reductase (NADH) (n-C14:0), EC 2.3.1.-
   H+ + NADH + trans-Tetradec-2-enoyl-[acyl-carrier protein] -> Myristoyl-ACP (n-C14:0ACP) + NAD+  (cytosol)
   Genes: 702443.3.peg.863

30. 3-oxoacyl-[acyl-carrier-protein] synthase (n-C16:0), EC 2.3.1.86
   H+ + Malonyl-[acyl-carrier protein] + Myristoyl-ACP (n-C14:0ACP) -> 3-Oxohexadecanoyl-[acyl-carrier protein] + acyl carrier protein + CO2  (cytosol)
   Genes: (702443.3.peg.369 and 702443.3.peg.582) or (702443.3.peg.369 and 702443.3.peg.968) or (702443.3.peg.3707 and 702443.3.peg.3713 and 702443.3.peg.3715 and 702443.3.peg.582 and 702443.3.peg.968) or (702443.3.peg.3715 and 702443.3.peg.968)

31. 3-oxoacyl-[acyl-carrier-protein] reductase (n-C16:0), EC 1.1.1.100, 2.3.1.-, 2.3.1.85
   3-Oxohexadecanoyl-[acyl-carrier protein] + H+ + NADPH <-> R-3-hydroxypalmitoyl-[acyl-carrier protein] + NADP+  (cytosol)
   Genes: 702443.3.peg.1391 or 702443.3.peg.2239 or 702443.3.peg.3037 or 702443.3.peg.3706 or 702443.3.peg.3716

32. 3-hydroxyacyl-[acyl-carrier-protein] dehydratase (n-C16:0), EC 2.3.1.-, 2.3.1.85, 2.3.1.86
   R-3-hydroxypalmitoyl-[acyl-carrier protein] -> H2O + trans-Hexadec-2-enoyl-[acyl-carrier protein]  (cytosol)
   Genes: 702443.3.peg.876

33. enoyl-[acyl-carrier-protein] reductase (NADH) (n-C16:0), EC 1.3.1.9
   H+ + NADH + trans-Hexadec-2-enoyl-[acyl-carrier protein] -> NAD+ + Palmitoyl-ACP (n-C16:0ACP)  (cytosol)
   Genes: 702443.3.peg.863

34. 3-oxoacyl-[acyl-carrier-protein] synthase (n-C18:0), EC 2.3.1.41
   H+ + Malonyl-[acyl-carrier protein] + Palmitoyl-ACP (n-C16:0ACP) -> 3-Oxooctadecanoyl-[acyl-carrier protein] + acyl carrier protein + CO2  (cytosol)
   Genes: (702443.3.peg.369 and 702443.3.peg.582) or (702443.3.peg.369 and 702443.3.peg.968) or (702443.3.peg.3713 and 702443.3.peg.3715 and 702443.3.peg.582 and 702443.3.peg.968) or (702443.3.peg.3715 and 702443.3.peg.968)

35. 3-oxoacyl-[acyl-carrier-protein] reductase (n-C18:0), EC 1.1.1.100
   3-Oxooctadecanoyl-[acyl-carrier protein] + H+ + NADPH <-> (R)-3-Hydroxyoctadecanoyl-[acyl-carrier protein] + NADP+  (cytosol)
   Genes: 702443.3.peg.1391 or 702443.3.peg.2239 or 702443.3.peg.3037 or 702443.3.peg.3706 or 702443.3.peg.3716

36. 3-hydroxyacyl-[acyl-carrier-protein] dehydratase (n-C18:0), EC 2.3.1.-, 4.2.1.-, 4.2.1.61
   (R)-3-Hydroxyoctadecanoyl-[acyl-carrier protein] -> H2O + trans-octadec-2-enoyl-[acyl-carrier protein]  (cytosol)
   Genes: 702443.3.peg.876

37. enoyl-[acyl-carrier-protein] reductase (NADH) (n-C18:0), EC 1.3.1.9
   H+ + NADH + trans-octadec-2-enoyl-[acyl-carrier protein] -> NAD+ + Octadecanoyl-ACP (n-C18:0ACP)  (cytosol)
   Genes: 702443.3.peg.863

38. 3-hydroxy-palmetoyl-ACP synthesis
   2 H+ + Malonyl-[acyl-carrier protein] + Myristoyl-ACP (n-C14:0ACP) + NADPH -> R-3-hydroxypalmitoyl-[acyl-carrier protein] + acyl carrier protein + CO2 + NADP+  (cytosol)

39. 3-methylbutanoyl-ACPmalonyl-[acyl-carrier-protein] C-acyltransferase (decarboxylating)
   3-methylbutanoyl-ACP,isovaleryl-ACP + H+ + Malonyl-[acyl-carrier protein] -> 5-methyl-3-oxo-hexanoyl-ACP + acyl carrier protein + CO2  (cytosol)
   Genes: (702443.3.peg.369 and 702443.3.peg.582) or (702443.3.peg.369 and 702443.3.peg.968) or (702443.3.peg.3713 and 702443.3.peg.3715 and 702443.3.peg.582 and 702443.3.peg.968) or (702443.3.peg.3715 and 702443.3.peg.968)

40. 5-methyl-3-oxo-hexanoyl-ACPNADP+ oxidoreductase
   5-methyl-3-oxo-hexanoyl-ACP + H+ + NADPH <-> 5-methyl-3-hydroxy-hexanoyl-ACP + NADP+  (cytosol)
   Genes: 702443.3.peg.1391 or 702443.3.peg.2239 or 702443.3.peg.3037 or 702443.3.peg.3706 or 702443.3.peg.3716

41. 5-methyl-3-hydroxy-hexanoyl-ACP hydro-lyase
   5-methyl-3-hydroxy-hexanoyl-ACP -> 5-methyl-trans-hex-2-enoyl-ACP + H2O  (cytosol)
   Genes: 702443.3.peg.876

42. 5-methyl-trans-hex-2-enoyl-ACPNAD+ oxidoreductase (A-specific)
   5-methyl-trans-hex-2-enoyl-ACP + H+ + NADH -> 5-methyl-hexanoyl-ACP + NAD+  (cytosol)
   Genes: 702443.3.peg.863

43. 5-methyl-hexanoyl-ACPmalonyl-[acyl-carrier-protein] C-acyltransferase (decarboxylating)
   5-methyl-hexanoyl-ACP + H+ + Malonyl-[acyl-carrier protein] -> 7-methyl-3-oxo-octanoyl-ACP + acyl carrier protein + CO2  (cytosol)
   Genes: (702443.3.peg.369 and 702443.3.peg.582) or (702443.3.peg.369 and 702443.3.peg.968) or (702443.3.peg.3713 and 702443.3.peg.3715 and 702443.3.peg.582 and 702443.3.peg.968) or (702443.3.peg.3715 and 702443.3.peg.968)

44. 7-methyl-3-oxo-octanoyl-ACPNADP+ oxidoreductase
   7-methyl-3-oxo-octanoyl-ACP + H+ + NADPH <-> 7-methyl-3-hydroxy-octanoyl-ACP + NADP+  (cytosol)
   Genes: 702443.3.peg.1391 or 702443.3.peg.2239 or 702443.3.peg.3037 or 702443.3.peg.3706 or 702443.3.peg.3716

45. 7-methyl-3-hydroxy-octanoyl-ACP hydro-lyase
   7-methyl-3-hydroxy-octanoyl-ACP -> 7-methyl-trans-oct-2-enoyl-ACP + H2O  (cytosol)
   Genes: 702443.3.peg.876

46. 7-methyl-trans-oct-2-enoyl-ACPNAD+ oxidoreductase (A-specific)
   7-methyl-trans-oct-2-enoyl-ACP + H+ + NADH -> 7-methyl-octanoyl-ACP + NAD+  (cytosol)
   Genes: 702443.3.peg.863

47. 7-methyl-octanoyl-ACPmalonyl-[acyl-carrier-protein] C-acyltransferase (decarboxylating)
   7-methyl-octanoyl-ACP + H+ + Malonyl-[acyl-carrier protein] -> 9-methyl-3-oxo-decanoyl-ACP + acyl carrier protein + CO2  (cytosol)
   Genes: (702443.3.peg.369 and 702443.3.peg.582) or (702443.3.peg.369 and 702443.3.peg.968) or (702443.3.peg.3713 and 702443.3.peg.3715 and 702443.3.peg.582 and 702443.3.peg.968) or (702443.3.peg.3715 and 702443.3.peg.968)

48. 9-methyl-3-oxo-decanoyl-ACPNADP+ oxidoreductase
   9-methyl-3-oxo-decanoyl-ACP + H+ + NADPH <-> 9-methyl-3-hydroxy-decanoyl-ACP + NADP+  (cytosol)
   Genes: 702443.3.peg.1391 or 702443.3.peg.2239 or 702443.3.peg.3037 or 702443.3.peg.3706 or 702443.3.peg.3716

49. 9-methyl-3-hydroxy-decanoyl-ACP hydro-lyase
   9-methyl-3-hydroxy-decanoyl-ACP -> 9-methyl-trans-dec-2-enoyl-ACP + H2O  (cytosol)
   Genes: 702443.3.peg.876

50. 9-methyl-trans-dec-2-enoyl-ACPNAD+ oxidoreductase (A-specific)
   9-methyl-trans-dec-2-enoyl-ACP + H+ + NADH -> 9-methyl-decanoyl-ACP + NAD+  (cytosol)
   Genes: 702443.3.peg.863

51. 9-methyl-decanoyl-ACPmalonyl-[acyl-carrier-protein] C-acyltransferase (decarboxylating)
   9-methyl-decanoyl-ACP + H+ + Malonyl-[acyl-carrier protein] -> 11-methyl-3-oxo-dodecanoyl-ACP + acyl carrier protein + CO2  (cytosol)
   Genes: (702443.3.peg.369 and 702443.3.peg.582) or (702443.3.peg.369 and 702443.3.peg.968) or (702443.3.peg.3713 and 702443.3.peg.3715 and 702443.3.peg.582 and 702443.3.peg.968) or (702443.3.peg.3715 and 702443.3.peg.968)

52. 11-methyl-3-oxo-dodecanoyl-ACPNADP+ oxidoreductase
   11-methyl-3-oxo-dodecanoyl-ACP + H+ + NADPH <-> 11-methyl-3-hydroxy-dodecanoyl-ACP + NADP+  (cytosol)
   Genes: 702443.3.peg.1391 or 702443.3.peg.2239 or 702443.3.peg.3037 or 702443.3.peg.3706 or 702443.3.peg.3716

53. 11-methyl-3-hydroxy-dodecanoyl-ACP hydro-lyase
   11-methyl-3-hydroxy-dodecanoyl-ACP -> 11-methyl-trans-dodec-2-enoyl-ACP + H2O  (cytosol)
   Genes: 702443.3.peg.876

54. 11-methyl-trans-dodec-2-enoyl-ACPNAD+ oxidoreductase (A-specific)
   11-methyl-trans-dodec-2-enoyl-ACP + H+ + NADH -> 11-methyl-dodecanoyl-ACP + NAD+  (cytosol)
   Genes: 702443.3.peg.863

55. 11-methyl-dodecanoyl-ACPmalonyl-[acyl-carrier-protein] C-acyltransferase (decarboxylating)
   11-methyl-dodecanoyl-ACP + H+ + Malonyl-[acyl-carrier protein] -> 13-methyl-3-oxo-tetra-decanoyl-ACP + acyl carrier protein + CO2  (cytosol)
   Genes: (702443.3.peg.369 and 702443.3.peg.582) or (702443.3.peg.369 and 702443.3.peg.968) or (702443.3.peg.3713 and 702443.3.peg.3715 and 702443.3.peg.582 and 702443.3.peg.968) or (702443.3.peg.3715 and 702443.3.peg.968)

56. 13-methyl-3-oxo-tetra-decanoyl-ACPNADP+ oxidoreductase
   13-methyl-3-oxo-tetra-decanoyl-ACP + H+ + NADPH <-> 13-methyl-3-hydroxy-tetra-decanoyl-ACP + NADP+  (cytosol)
   Genes: 702443.3.peg.1391 or 702443.3.peg.2239 or 702443.3.peg.3037 or 702443.3.peg.3706 or 702443.3.peg.3716

57. 13-methyl-3-hydroxy-tetra-decanoyl-ACP hydro-lyase
   13-methyl-3-hydroxy-tetra-decanoyl-ACP -> 13-methyl-trans-tetra-dec-2-enoyl-ACP + H2O  (cytosol)
   Genes: 702443.3.peg.876

58. 13-methyl-trans-tetra-dec-2-enoyl-ACPNAD+ oxidoreductase (A-specific)
   13-methyl-trans-tetra-dec-2-enoyl-ACP + H+ + NADH -> 13-methyl-tetra-decanoyl-ACP + NAD+  (cytosol)
   Genes: 702443.3.peg.863

59. 13-methyl-tetra-decanoyl-ACPmalonyl-[acyl-carrier-protein] C-acyltransferase (decarboxylating)
   13-methyl-tetra-decanoyl-ACP + H+ + Malonyl-[acyl-carrier protein] -> 15-methyl-3-oxo-hexa-decanoyl-ACP + acyl carrier protein + CO2  (cytosol)
   Genes: (702443.3.peg.369 and 702443.3.peg.582) or (702443.3.peg.369 and 702443.3.peg.968) or (702443.3.peg.3713 and 702443.3.peg.3715 and 702443.3.peg.582 and 702443.3.peg.968) or (702443.3.peg.3715 and 702443.3.peg.968)

60. 15-methyl-3-oxo-hexa-decanoyl-ACPNADP+ oxidoreductase
   15-methyl-3-oxo-hexa-decanoyl-ACP + H+ + NADPH <-> 15-methyl-3-hydroxy-hexa-decanoyl-ACP + NADP+  (cytosol)
   Genes: 702443.3.peg.1391 or 702443.3.peg.2239 or 702443.3.peg.3037 or 702443.3.peg.3706 or 702443.3.peg.3716

61. 15-methyl-3-hydroxy-hexa-decanoyl-ACP hydro-lyase
   15-methyl-3-hydroxy-hexa-decanoyl-ACP -> 15-methyl-trans-hexa-dec-2-enoyl-ACP + H2O  (cytosol)
   Genes: 702443.3.peg.876

62. 15-methyl-trans-hexa-dec-2-enoyl-ACPNAD+ oxidoreductase (A-specific)
   15-methyl-trans-hexa-dec-2-enoyl-ACP + H+ + NADH -> 15-methyl-hexa-decanoyl-ACP + NAD+  (cytosol)
   Genes: 702443.3.peg.863

63. 4-methyl-3-oxo-hexanoyl-ACPmalonyl-[acyl-carrier-protein] C-acyltransferase (decarboxylating)
   2-methylbutanoyl-ACP,2-methylbutyryl-ACP + H+ + Malonyl-[acyl-carrier protein] -> 4-methyl-3-oxo-hexanoyl-ACP + acyl carrier protein + CO2  (cytosol)
   Genes: (702443.3.peg.369 and 702443.3.peg.582) or (702443.3.peg.369 and 702443.3.peg.968) or (702443.3.peg.3713 and 702443.3.peg.3715 and 702443.3.peg.582 and 702443.3.peg.968) or (702443.3.peg.3715 and 702443.3.peg.968)

64. 4-methyl-3-oxo-hexanoyl-ACPNADP+ oxidoreductase
   4-methyl-3-oxo-hexanoyl-ACP + H+ + NADPH <-> 4-methyl-3-hydroxy-hexanoyl-ACP + NADP+  (cytosol)
   Genes: 702443.3.peg.1391 or 702443.3.peg.2239 or 702443.3.peg.3037 or 702443.3.peg.3706 or 702443.3.peg.3716

65. 4-methyl-3-hydroxy-hexanoyl-ACP hydro-lyase
   4-methyl-3-hydroxy-hexanoyl-ACP -> 4-methyl-trans-hex-2-enoyl-ACP + H2O  (cytosol)
   Genes: 702443.3.peg.876

66. 4-methyl-trans-hex-2-enoyl-ACPNAD+ oxidoreductase (A-specific)
   4-methyl-trans-hex-2-enoyl-ACP + H+ + NADH -> 4-methyl-hexanoyl-ACP + NAD+  (cytosol)
   Genes: 702443.3.peg.863

67. 4-methyl-hexanoyl-ACPmalonyl-[acyl-carrier-protein] C-acyltransferase (decarboxylating)
   4-methyl-hexanoyl-ACP + H+ + Malonyl-[acyl-carrier protein] -> 6-methyl-3-oxo-octanoyl-ACP + acyl carrier protein + CO2  (cytosol)
   Genes: (702443.3.peg.369 and 702443.3.peg.582) or (702443.3.peg.369 and 702443.3.peg.968) or (702443.3.peg.3713 and 702443.3.peg.3715 and 702443.3.peg.582 and 702443.3.peg.968) or (702443.3.peg.3715 and 702443.3.peg.968)

68. 6-methyl-3-oxo-octanoyl-ACPNADP+ oxidoreductase
   6-methyl-3-oxo-octanoyl-ACP + H+ + NADPH <-> 6-methyl-3-hydroxy-octanoyl-ACP + NADP+  (cytosol)
   Genes: 702443.3.peg.1391 or 702443.3.peg.2239 or 702443.3.peg.3037 or 702443.3.peg.3706 or 702443.3.peg.3716

69. 6-methyl-3-hydroxy-octanoyl-ACP hydro-lyase
   6-methyl-3-hydroxy-octanoyl-ACP -> 6-methyl-trans-oct-2-enoyl-ACP + H2O  (cytosol)
   Genes: 702443.3.peg.876

70. 6-methyl-trans-oct-2-enoyl-ACPNAD+ oxidoreductase (A-specific)
   6-methyl-trans-oct-2-enoyl-ACP + H+ + NADH -> 6-methyl-octanoyl-ACP + NAD+  (cytosol)
   Genes: 702443.3.peg.863

71. 6-methyl-octanoyl-ACPmalonyl-[acyl-carrier-protein] C-acyltransferase (decarboxylating)
   6-methyl-octanoyl-ACP + H+ + Malonyl-[acyl-carrier protein] -> 8-methyl-3-oxo-decanoyl-ACP + acyl carrier protein + CO2  (cytosol)
   Genes: (702443.3.peg.369 and 702443.3.peg.582) or (702443.3.peg.369 and 702443.3.peg.968) or (702443.3.peg.3713 and 702443.3.peg.3715 and 702443.3.peg.582 and 702443.3.peg.968) or (702443.3.peg.3715 and 702443.3.peg.968)

72. 8-methyl-3-oxo-decanoyl-ACPNADP+ oxidoreductase
   8-methyl-3-oxo-decanoyl-ACP + H+ + NADPH <-> 8-methyl-3-hydroxy-decanoyl-ACP + NADP+  (cytosol)
   Genes: 702443.3.peg.1391 or 702443.3.peg.2239 or 702443.3.peg.3037 or 702443.3.peg.3706 or 702443.3.peg.3716

73. 8-methyl-3-hydroxy-decanoyl-ACP hydro-lyase
   8-methyl-3-hydroxy-decanoyl-ACP -> 8-methyl-trans-dec-2-enoyl-ACP + H2O  (cytosol)
   Genes: 702443.3.peg.876

74. 8-methyl-trans-dec-2-enoyl-ACPNAD+ oxidoreductase (A-specific)
   8-methyl-trans-dec-2-enoyl-ACP + H+ + NADH -> 8-methyl-decanoyl-ACP + NAD+  (cytosol)
   Genes: 702443.3.peg.863

75. 8-methyl-decanoyl-ACPmalonyl-[acyl-carrier-protein] C-acyltransferase (decarboxylating)
   8-methyl-decanoyl-ACP + H+ + Malonyl-[acyl-carrier protein] -> 10-methyl-3-oxo-dodecanoyl-ACP + acyl carrier protein + CO2  (cytosol)
   Genes: (702443.3.peg.369 and 702443.3.peg.582) or (702443.3.peg.369 and 702443.3.peg.968) or (702443.3.peg.3713 and 702443.3.peg.3715 and 702443.3.peg.582 and 702443.3.peg.968) or (702443.3.peg.3715 and 702443.3.peg.968)

76. 10-methyl-3-oxo-dodecanoyl-ACPNADP+ oxidoreductase
   10-methyl-3-oxo-dodecanoyl-ACP + H+ + NADPH <-> 10-methyl-3-hydroxy-dodecanoyl-ACP + NADP+  (cytosol)
   Genes: 702443.3.peg.1391 or 702443.3.peg.2239 or 702443.3.peg.3037 or 702443.3.peg.3706 or 702443.3.peg.3716

77. 10-methyl-3-hydroxy-dodecanoyl-ACP hydro-lyase
   10-methyl-3-hydroxy-dodecanoyl-ACP -> 10-methyl-trans-dodec-2-enoyl-ACP + H2O  (cytosol)
   Genes: 702443.3.peg.876

78. 10-methyl-trans-dodec-2-enoyl-ACPNAD+ oxidoreductase (A-specific)
   10-methyl-trans-dodec-2-enoyl-ACP + H+ + NADH -> 10-methyl-dodecanoyl-ACP + NAD+  (cytosol)
   Genes: 702443.3.peg.863

79. 10-methyl-dodecanoyl-ACPmalonyl-[acyl-carrier-protein] C-acyltransferase (decarboxylating)
   10-methyl-dodecanoyl-ACP + H+ + Malonyl-[acyl-carrier protein] -> 12-methyl-3-oxo-tetra-decanoyl-ACP + acyl carrier protein + CO2  (cytosol)
   Genes: (702443.3.peg.369 and 702443.3.peg.582) or (702443.3.peg.369 and 702443.3.peg.968) or (702443.3.peg.3713 and 702443.3.peg.3715 and 702443.3.peg.582 and 702443.3.peg.968) or (702443.3.peg.3715 and 702443.3.peg.968)

80. 12-methyl-3-oxo-tetra-decanoyl-ACPNADP+ oxidoreductase
   12-methyl-3-oxo-tetra-decanoyl-ACP + H+ + NADPH <-> 12-methyl-3-hydroxy-tetra-decanoyl-ACP + NADP+  (cytosol)
   Genes: 702443.3.peg.1391 or 702443.3.peg.2239 or 702443.3.peg.3037 or 702443.3.peg.3706 or 702443.3.peg.3716

81. 12-methyl-3-hydroxy-tetra-decanoyl-ACP hydro-lyase
   12-methyl-3-hydroxy-tetra-decanoyl-ACP -> 12-methyl-trans-tetra-dec-2-enoyl-ACP + H2O  (cytosol)
   Genes: 702443.3.peg.876

82. 12-methyl-trans-tetra-dec-2-enoyl-ACPNAD+ oxidoreductase (A-specific)
   12-methyl-trans-tetra-dec-2-enoyl-ACP + H+ + NADH -> 12-methyl-tetra-decanoyl-ACP + NAD+  (cytosol)
   Genes: 702443.3.peg.863

83. 12-methyl-tetra-decanoyl-ACPmalonyl-[acyl-carrier-protein] C-acyltransferase (decarboxylating)
   12-methyl-tetra-decanoyl-ACP + H+ + Malonyl-[acyl-carrier protein] -> 14-methyl-3-oxo-hexa-decanoyl-ACP + acyl carrier protein + CO2  (cytosol)
   Genes: (702443.3.peg.369 and 702443.3.peg.582) or (702443.3.peg.369 and 702443.3.peg.968) or (702443.3.peg.3713 and 702443.3.peg.3715 and 702443.3.peg.582 and 702443.3.peg.968) or (702443.3.peg.3715 and 702443.3.peg.968)

84. 14-methyl-3-oxo-hexa-decanoyl-ACPNADP+ oxidoreductase
   14-methyl-3-oxo-hexa-decanoyl-ACP + H+ + NADPH <-> 14-methyl-3-hydroxy-hexa-decanoyl-ACP + NADP+  (cytosol)
   Genes: 702443.3.peg.1391 or 702443.3.peg.2239 or 702443.3.peg.3037 or 702443.3.peg.3706 or 702443.3.peg.3716

85. 14-methyl-3-hydroxy-hexa-decanoyl-ACP hydro-lyase
   14-methyl-3-hydroxy-hexa-decanoyl-ACP -> 14-methyl-trans-hexa-dec-2-enoyl-ACP + H2O  (cytosol)
   Genes: 702443.3.peg.876

86. 14-methyl-trans-hexa-dec-2-enoyl-ACPNAD+ oxidoreductase (A-specific)
   14-methyl-trans-hexa-dec-2-enoyl-ACP + H+ + NADH -> 14-methyl-hexa-decanoyl-ACP + NAD+  (cytosol)
   Genes: 702443.3.peg.863

87. fatty-acid--CoA ligase (tetradecanoate)
   ATP + CoA + tetradecanoate (n-C14:0) <-> AMP + Diphosphate + Tetradecanoyl-CoA (n-C14:0CoA)  (cytosol)
   Genes: (702443.3.peg.1164 and 702443.3.peg.3315) or 702443.3.peg.2041 or 702443.3.peg.3268 or 702443.3.peg.333 or 702443.3.peg.5126

88. fatty-acid--CoA ligase (hexadecanoate), EC 6.2.1.3
   ATP + CoA + Hexadecanoate (n-C16:0) <-> AMP + Palmitoyl-CoA (n-C16:0CoA) + Diphosphate  (cytosol)
   Genes: (702443.3.peg.1164 and 702443.3.peg.3315) or 702443.3.peg.2041 or 702443.3.peg.3268 or 702443.3.peg.333 or 702443.3.peg.5126

89. Fatty-Acid- Coenzyme A Ligase (Hexadecenoate)
   ATP + CoA + Hexadecenoate (n-C16:1) <-> AMP + Hexadecenoyl-CoA (n-C16:1CoA) + Diphosphate  (cytosol)
   Genes: (702443.3.peg.1164 and 702443.3.peg.3315) or 702443.3.peg.2041 or 702443.3.peg.3268 or 702443.3.peg.333 or 702443.3.peg.5126

90. fatty-acid--CoA ligase (octadecanoate), EC 6.2.1.3
   ATP + CoA + octadecanoate (n-C18:0) <-> AMP + Diphosphate + Stearoyl-CoA (n-C18:0CoA)  (cytosol)
   Genes: (702443.3.peg.1164 and 702443.3.peg.3315) or 702443.3.peg.2041 or 702443.3.peg.3268 or 702443.3.peg.333 or 702443.3.peg.5126

91. fatty-acid--CoA ligase (octadecenoate)
   ATP + CoA + octadecenoate (n-C18:1) <-> AMP + Octadecenoyl-CoA (n-C18:1CoA) + Diphosphate  (cytosol)
   Genes: (702443.3.peg.1164 and 702443.3.peg.3315) or 702443.3.peg.2041 or 702443.3.peg.3268 or 702443.3.peg.333 or 702443.3.peg.5126

92. fatty-acid--CoA ligase (ANTEISO15)
   ATP + CoA + Fatty acid (Anteiso-C15:0) <-> fa4coa,Anteiso-C15:0 CoA Anteisopentadecanoyl-CoA + AMP + Diphosphate  (cytosol)
   Genes: (702443.3.peg.1164 and 702443.3.peg.3315) or 702443.3.peg.2041 or 702443.3.peg.3268 or 702443.3.peg.333 or 702443.3.peg.5126

93. fatty-acid--CoA ligase (ANTEISO17)
   ATP + CoA + Fatty acid (Anteiso-C17:0) <-> fa12coa,Anteiso-C17:0 CoA Anteisoheptadecanoyl-CoA + AMP + Diphosphate  (cytosol)
   Genes: (702443.3.peg.1164 and 702443.3.peg.3315) or 702443.3.peg.2041 or 702443.3.peg.3268 or 702443.3.peg.333 or 702443.3.peg.5126

94. fatty-acid--CoA ligase (ISO14)
   ATP + CoA + Fatty acid (Iso-C14:0) <-> AMP + fa1coa,Iso-C14:0 CoA Isotetradecanoyl-CoA + Diphosphate  (cytosol)
   Genes: (702443.3.peg.1164 and 702443.3.peg.3315) or 702443.3.peg.2041 or 702443.3.peg.3268 or 702443.3.peg.333 or 702443.3.peg.5126

95. fatty-acid--CoA ligase (ISO15)
   ATP + CoA + Fatty acid (Iso-C15:0) <-> AMP + fa3coa,Iso-C15:0 CoA Isopentadecanoyl-CoA + Diphosphate  (cytosol)
   Genes: (702443.3.peg.1164 and 702443.3.peg.3315) or 702443.3.peg.2041 or 702443.3.peg.3268 or 702443.3.peg.333 or 702443.3.peg.5126

96. fatty-acid--CoA ligase (ISO16)
   ATP + CoA + Fatty acid (iso-C16:0) <-> AMP + fa6coa,Iso-C16:0 CoA Isohexadecanoyl-CoA + Diphosphate  (cytosol)
   Genes: (702443.3.peg.1164 and 702443.3.peg.3315) or 702443.3.peg.2041 or 702443.3.peg.3268 or 702443.3.peg.333 or 702443.3.peg.5126

97. fatty-acid--CoA ligase (ISO17)
   ATP + CoA + Fatty acid (Iso-C17:0) <-> AMP + fa11coa, Iso-C17:0 CoA Isoheptadecanoyl-CoA + Diphosphate  (cytosol)
   Genes: (702443.3.peg.1164 and 702443.3.peg.3315) or 702443.3.peg.2041 or 702443.3.peg.3268 or 702443.3.peg.333 or 702443.3.peg.5126

98. beta-ketoacyl-ACP synthase, EC 2.3.1.-, 2.3.1.179, 2.3.1.180
   Acetyl-ACP + H+ + Malonyl-[acyl-carrier protein] -> acyl carrier protein + Acetoacetyl-ACP + CO2  (cytosol)
   Genes: (702443.3.peg.369 and 702443.3.peg.582) or (702443.3.peg.369 and 702443.3.peg.968) or (702443.3.peg.3707 and 702443.3.peg.3713 and 702443.3.peg.3715 and 702443.3.peg.582 and 702443.3.peg.968) or (702443.3.peg.3715 and 702443.3.peg.968)

99. 3-oxoacyl-[acyl-carrier-protein] reductase (n-C4:0), EC 1.1.1.100
   Acetoacetyl-ACP + H+ + NADPH <-> (3R)-3-Hydroxyacyl-[acyl-carrier protein] + NADP+  (cytosol)
   Genes: 702443.3.peg.1391 or 702443.3.peg.2239 or 702443.3.peg.3037 or 702443.3.peg.3706 or 702443.3.peg.3716

100. 3-hydroxyacyl-[acyl-carrier-protein] dehydratase (n-C4:0), EC 4.2.1.58
   (3R)-3-Hydroxyacyl-[acyl-carrier protein] -> But-2-enoyl-[acyl-carrier protein] + H2O  (cytosol)
   Genes: 702443.3.peg.876

101. enoyl-[acyl-carrier-protein] reductase (NADH) (n-C4:0), EC 2.3.1.-
   But-2-enoyl-[acyl-carrier protein] + H+ + NADH -> Butyryl-ACP (n-C4:0ACP) + NAD+  (cytosol)
   Genes: 702443.3.peg.863

102. 3-oxoacyl-[acyl-carrier-protein] synthase (n-C6:0), EC 2.3.1.86
   Butyryl-ACP (n-C4:0ACP) + H+ + Malonyl-[acyl-carrier protein] -> 3-Oxohexanoyl-[acyl-carrier protein] + acyl carrier protein + CO2  (cytosol)
   Genes: (702443.3.peg.369 and 702443.3.peg.582) or (702443.3.peg.369 and 702443.3.peg.968) or (702443.3.peg.3707 and 702443.3.peg.3713 and 702443.3.peg.3715 and 702443.3.peg.582 and 702443.3.peg.968) or (702443.3.peg.3715 and 702443.3.peg.968)

103. 3-oxoacyl-[acyl-carrier-protein] reductase (n-C6:0), EC 1.1.1.100, 2.3.1.-, 2.3.1.85
   3-Oxohexanoyl-[acyl-carrier protein] + H+ + NADPH <-> (R)-3-Hydroxyhexanoyl-[acyl-carrier protein] + NADP+  (cytosol)
   Genes: 702443.3.peg.1391 or 702443.3.peg.2239 or 702443.3.peg.3037 or 702443.3.peg.3706 or 702443.3.peg.3716

104. 3-hydroxyacyl-[acyl-carrier-protein] dehydratase (n-C6:0), EC 2.3.1.-, 2.3.1.85, 2.3.1.86
   (R)-3-Hydroxyhexanoyl-[acyl-carrier protein] -> H2O + trans-Hex-2-enoyl-[acyl-carrier protein]  (cytosol)
   Genes: 702443.3.peg.876

105. enoyl-[acyl-carrier-protein] reductase (NADH) (n-C6:0), EC 2.3.1.-
   H+ + NADH + trans-Hex-2-enoyl-[acyl-carrier protein] -> Hexanoyl-ACP (n-C6:0ACP) + NAD+  (cytosol)
   Genes: 702443.3.peg.863

106. 3-oxoacyl-[acyl-carrier-protein] synthase (n-C8:0), EC 2.3.1.86
   H+ + Hexanoyl-ACP (n-C6:0ACP) + Malonyl-[acyl-carrier protein] -> 3-Oxooctanoyl-[acyl-carrier protein] + acyl carrier protein + CO2  (cytosol)
   Genes: (702443.3.peg.369 and 702443.3.peg.582) or (702443.3.peg.369 and 702443.3.peg.968) or (702443.3.peg.3707 and 702443.3.peg.3713 and 702443.3.peg.3715 and 702443.3.peg.582 and 702443.3.peg.968) or (702443.3.peg.3715 and 702443.3.peg.968)

107. 3-oxoacyl-[acyl-carrier-protein] reductase (n-C8:0), EC 1.1.1.100, 2.3.1.-, 2.3.1.85
   3-Oxooctanoyl-[acyl-carrier protein] + H+ + NADPH <-> (R)-3-Hydroxyoctanoyl-[acyl-carrier protein] + NADP+  (cytosol)
   Genes: 702443.3.peg.1391 or 702443.3.peg.2239 or 702443.3.peg.3037 or 702443.3.peg.3706 or 702443.3.peg.3716

108. 3-hydroxyacyl-[acyl-carrier-protein] dehydratase (n-C8:0), EC 2.3.1.-, 2.3.1.85, 2.3.1.86
   (R)-3-Hydroxyoctanoyl-[acyl-carrier protein] -> H2O + trans-Oct-2-enoyl-[acyl-carrier protein]  (cytosol)
   Genes: 702443.3.peg.876

109. enoyl-[acyl-carrier-protein] reductase (NADH) (n-C8:0), EC 2.3.1.-
   H+ + NADH + trans-Oct-2-enoyl-[acyl-carrier protein] -> NAD+ + Octanoyl-ACP (n-C8:0ACP)  (cytosol)
   Genes: 702443.3.peg.863

110. 3-oxoacyl-[acyl-carrier-protein] synthase (n-C10:0), EC 2.3.1.86
   H+ + Malonyl-[acyl-carrier protein] + Octanoyl-ACP (n-C8:0ACP) -> 3-Oxodecanoyl-[acyl-carrier protein] + acyl carrier protein + CO2  (cytosol)
   Genes: (702443.3.peg.369 and 702443.3.peg.582) or (702443.3.peg.369 and 702443.3.peg.968) or (702443.3.peg.3707 and 702443.3.peg.3713 and 702443.3.peg.3715 and 702443.3.peg.582 and 702443.3.peg.968) or (702443.3.peg.3715 and 702443.3.peg.968)

111. 3-oxoacyl-[acyl-carrier-protein] reductase (n-C10:0), EC 1.1.1.100, 2.3.1.-, 2.3.1.85
   3-Oxodecanoyl-[acyl-carrier protein] + H+ + NADPH <-> (R)-3-Hydroxydecanoyl-[acyl-carrier protein] + NADP+  (cytosol)
   Genes: 702443.3.peg.1391 or 702443.3.peg.2239 or 702443.3.peg.3037 or 702443.3.peg.3706 or 702443.3.peg.3716

112. 3-hydroxyacyl-[acyl-carrier-protein] dehydratase (n-C10:0), EC 2.3.1.-, 2.3.1.85, 2.3.1.86
   (R)-3-Hydroxydecanoyl-[acyl-carrier protein] -> H2O + trans-Dec-2-enoyl-[acyl-carrier protein]  (cytosol)
   Genes: 702443.3.peg.876

113. enoyl-[acyl-carrier-protein] reductase (NADH) (n-C10:0), EC 2.3.1.-
   H+ + NADH + trans-Dec-2-enoyl-[acyl-carrier protein] -> Decanoyl-ACP (n-C10:0ACP) + NAD+  (cytosol)
   Genes: 702443.3.peg.863

114. 3-oxoacyl-[acyl-carrier-protein] synthase (n-C12:0), EC 2.3.1.86
   Decanoyl-ACP (n-C10:0ACP) + H+ + Malonyl-[acyl-carrier protein] -> 3-Oxododecanoyl-[acyl-carrier protein] + acyl carrier protein + CO2  (cytosol)
   Genes: (702443.3.peg.369 and 702443.3.peg.582) or (702443.3.peg.369 and 702443.3.peg.968) or (702443.3.peg.3707 and 702443.3.peg.3713 and 702443.3.peg.3715 and 702443.3.peg.582 and 702443.3.peg.968) or (702443.3.peg.3715 and 702443.3.peg.968)

115. 3-oxoacyl-[acyl-carrier-protein] reductase (n-C12:0), EC 1.1.1.100, 2.3.1.-, 2.3.1.85
   3-Oxododecanoyl-[acyl-carrier protein] + H+ + NADPH <-> (R)-3-Hydroxydodecanoyl-[acyl-carrier protein] + NADP+  (cytosol)
   Genes: 702443.3.peg.1391 or 702443.3.peg.2239 or 702443.3.peg.3037 or 702443.3.peg.3706 or 702443.3.peg.3716

116. 3-hydroxyacyl-[acyl-carrier-protein] dehydratase (n-C12:0), EC 2.3.1.-, 2.3.1.85, 2.3.1.86
   (R)-3-Hydroxydodecanoyl-[acyl-carrier protein] -> H2O + trans-Dodec-2-enoyl-[acyl-carrier protein]  (cytosol)
   Genes: 702443.3.peg.876

117. enoyl-[acyl-carrier-protein] reductase (NADH) (n-C12:0), EC 2.3.1.-
   H+ + NADH + trans-Dodec-2-enoyl-[acyl-carrier protein] -> Dodecanoyl-ACP (n-C12:0ACP) + NAD+  (cytosol)
   Genes: 702443.3.peg.863